One subsystem of AGORA2 Staphylococcus aureus subsp aureus CIG1150, a genome-scale metabolic model of Staphylococcus aureus subsp aureus CIG1150, version 2.01: 22 reactions and 23 genes.

1. aspartate kinase, irreversible
   L-aspartate + ATP → 4-Phospho-L-aspartate + ADP  (cytosol)
   Genes: 931444.3.1835.peg or 931444.3.1901.peg

2. aspartate-semialdehyde dehydrogenase, EC 1.2.1.11
   L-Aspartate 4-semialdehyde + NADP+ + phosphate ⇌ 4-Phospho-L-aspartate + H+ + NADPH  (cytosol)
   Genes: 931444.3.1902_2.peg
   MetaNetX MNXR832

3. choline dehydrogenase, EC 1.1.1.-, 1.1.1.1
   Choline + NAD+ → betaine aldehyde + H+ + NADH  (cytosol)
   Genes: DH49_RS06650
   Rhea 33054; KEGG R08557; MetaNetX MNXR96697

4. betaine-aldehyde dehydrogenase, EC 1.2.1.8
   betaine aldehyde + H2O + NAD+ → glycine betaine + 2 H+ + NADH  (cytosol)
   Genes: DH49_RS06655
   Rhea 15308; KEGG R02565; MetaNetX MNXR96237

5. betaine-aldehyde dehydrogenase, EC 1.2.1.8
   betaine aldehyde + H2O + NADP+ → glycine betaine + 2 H+ + NADPH  (cytosol)
   Genes: DH49_RS06655
   Rhea 30070; KEGG R02566; MetaNetX MNXR96238

6. glycerate dehydrogenase, EC 1.1.1.29
   H+ + 3-hydroxypyruvate + NADH ⇌ D-glycerate + NAD+  (cytosol)
   Genes: DH49_RS05170 or DH49_RS11415
   MetaNetX MNXR2769

7. Glycerate dehydrogenase (NADP), EC 1.1.1.79, 1.1.1.81
   H+ + 3-hydroxypyruvate + NADPH ⇌ D-glycerate + NADP+  (cytosol)
   Genes: DH49_RS11415 or DH49_RS05170
   MetaNetX MNXR3016

8. homoserine dehydrogenase (NADH), EC 1.1.1.3
   L-homoserine + NAD+ ⇌ L-Aspartate 4-semialdehyde + H+ + NADH  (cytosol)
   Genes: 931444.3.1836.peg
   MetaNetX MNXR3044

9. homoserine dehydrogenase (NADPH), EC 1.1.1.3
   L-homoserine + NADP+ ⇌ L-Aspartate 4-semialdehyde + H+ + NADPH  (cytosol)
   Genes: 931444.3.1836.peg
   MetaNetX MNXR3045

10. homoserine kinase, EC 2.7.1.39
   ATP + L-homoserine → ADP + H+ + O-phosphonato-L-homoserine(2-)  (cytosol)
   Genes: 931444.3.1838_6.peg
   Rhea 13988; KEGG R01771; MetaNetX MNXR100737

11. Threonine Synthase, EC 4.2.3.1
   H2O + O-phosphonato-L-homoserine(2-) → phosphate + L-threonine  (cytosol)
   Genes: 931444.3.1837.peg
   KEGG R01466; MetaNetX MNXR104846

12. Threonine aldolase
   L-threonine → Acetaldehyde + Glycine  (cytosol)
   Genes: 931444.3.1824.peg

13. glycine-cleavage complex, EC 1.4.4.2
   Glycine + H+ + Lipoylprotein → S-Aminomethyldihydrolipoylprotein + CO2  (cytosol)
   Genes: DH49_RS14370 or DH49_RS14375
   MetaNetX MNXR55549

14. glycine cleavage complex, EC 2.1.2.10
   S-Aminomethyldihydrolipoylprotein + 5,6,7,8-Tetrahydrofolate → Dihydrolipolprotein + 5,10-Methylenetetrahydrofolate + Ammonium  (cytosol)
   Genes: DH49_RS14380 and DH49_RS10995
   MetaNetX MNXR82977

15. glycine-cleavage complex, EC 1.8.1.4
   Dihydrolipolprotein + NAD+ → H+ + Lipoylprotein + NADH  (cytosol)
   Genes: (DH49_RS10995 and unknown gene) or (DH49_RS10995 and DH49_RS14370 and DH49_RS14375)
   MetaNetX MNXR2572

16. Glycine Hydroxymethyltransferase, Reversible, EC 2.1.2.1
   L-serine + 5,6,7,8-Tetrahydrofolate ⇌ Glycine + H2O + 5,10-Methylenetetrahydrofolate  (cytosol)
   Genes: 931444.3.2375.peg
   Rhea 15484; KEGG R00945; MetaNetX MNXR100142

17. glycine C-acetyltransferase irreversible
   Acetyl-CoA + Glycine → L-2-amino-3-oxobutanoic acid + CoA  (cytosol)
   Genes: 931444.3.1091_4.peg

18. L-threonine dehydrogenase, EC 1.1.1.103
   NAD+ + L-threonine → L-2-amino-3-oxobutanoic acid + H+ + NADH  (cytosol)
   Genes: 931444.3.1094.peg
   MetaNetX MNXR69968

19. L-Threonine Deaminase, EC 4.3.1.19
   L-threonine → 2-Oxobutanoate + Ammonium  (cytosol)
   Genes: 931444.3.1945_2.peg or 931444.3.2631_3.peg
   KEGG R00996; MetaNetX MNXR104714

20. 3-Phospho-D-glycerateNAD+ 2-oxidoreductase, EC 1.1.1.95
   3-Phospho-D-glycerate + NAD+ ⇌ 3-phosphonatooxypyruvate(3-) + H+ + NADH  (cytosol)
   Genes: DH49_RS15235
   MetaNetX MNXR4184

21. Phosphoserine Transaminase, EC 2.6.1.52
   3-phosphonatooxypyruvate(3-) + L-glutamate → 2-Oxoglutarate + O-Phospho-L-serine  (cytosol)
   Genes: 931444.3.2219_3.peg
   Rhea 14332; KEGG R04173; MetaNetX MNXR103225

22. Phosphoserine Phosphatase (L-Serine), EC 3.1.3.3
   H2O + O-Phospho-L-serine → phosphate + L-serine  (cytosol)
   Genes: 931444.3.2221_4.peg
   Rhea 21211; KEGG R00582; MetaNetX MNXR103260

Genes: 931444.3.1902_2.peg, 931444.3.1835.peg, 931444.3.1901.peg, DH49_RS06655, DH49_RS06650, DH49_RS14370, DH49_RS14375, DH49_RS14380, DH49_RS10995, 931444.3.2375.peg, 931444.3.1091_4.peg, DH49_RS05170, DH49_RS11415, 931444.3.1836.peg, 931444.3.1838_6.peg, DH49_RS15235, 931444.3.2219_3.peg, 931444.3.2221_4.peg, 931444.3.1824.peg, 931444.3.1094.peg, 931444.3.1945_2.peg, 931444.3.2631_3.peg, 931444.3.1837.peg

Subsystem: Glycine, serine, alanine, and threonine metabolism